BmicrotiRI (maureencarey/paradigm), a genome-scale metabolic model of an organism or community that the file does not name: subsystems with one or two reactions
The model file names no subsystems; reactions are grouped by the subsystem or pathway that their identifiers have in BiGG, VMH, KEGG or MetaCyc, so a group may be only a fragment of its pathway.

1. Carbamoyl-phosphate synthase (glutamine-hydrolysing), EC 6.3.5.5
   2 ATP + L-Glutamine + H2O + Bicarbonate → 2 ADP + Carbamoyl phosphate + L-Glutamate + 2 H+ + Phosphate  (cytosol)
   Genes: BMR1_01G02285-t32_1-p1
2. Aminopeptidase (pro-gly)
   H2O + L-Prolinylglycine → Glycine + L-Proline  (cytosol)
   Genes: BMR1_02g01305-t32_1-p1 or BMR1_02g03960-t32_1-p1
Subsystem: Arginine and proline metabolism

1. Nucleoside-triphosphatase (ATP), EC 3.6.4.11, 3.6.3.27, 3.6.4.2, 3.6.3.15, 3.6.4.4, 3.6.3.12, 3.6.3.20, 3.6.4.9, 3.6.3.25, 3.6.3.28, 3.6.3.22, 3.6.3.5, 3.6.3.37, 3.6.3.50, 3.6.3.51, 3.6.3.6, 3.6.3.7, 3.6.4.12, 3.6.3.46, 3.6.4.3, 3.6.4.6, 3.6.3.1, 3.6.3.9, 3.6.3.19, 3.6.3.39, 3.6.3.54, 3.6.4.10, 3.6.1.3, 3.6.4.8, 3.6.3.38, 3.6.3.26, 3.6.3.3, 3.6.3.2, 3.6.3.23, 3.6.3.21, 3.6.3.29, 3.6.3.42, 3.6.3.17, 3.6.3.40, 3.6.3.32, 3.6.3.43, 3.6.3.47, 3.6.3.30, 3.6.3.31, 3.6.3.44, 3.6.3.4, 3.6.1.8, 3.6.3.48, 3.6.3.53, 3.6.4.1, 3.6.3.8, 3.6.4.5, 3.6.3.18, 3.6.3.24, 3.6.1.5, 3.6.3.36, 3.6.3.14, 3.6.3.34, 3.6.3.41, 3.6.3.35, 3.6.4.7, 3.6.3.33, 3.6.3.52, 3.6.4.13, 3.6.3.10, 3.6.3.11, 3.6.3.16, 3.6.1.15, 3.6.3.49
   ATP + H2O → ADP + H+ + Phosphate  (cytosol)
   Genes: BMR1_01G02545-t32_1-p1 or BMR1_03g04665-t32_1-p1 or BmR1_04g08040-t32_1-p1 or BmR1_04g08767-t32_1-p1
2. ATP maintenance requirement, EC 3.6.4.11, 3.6.3.27, 3.6.4.2, 3.6.3.15, 3.6.4.4, 3.6.3.12, 3.6.3.20, 3.6.4.9, 3.6.3.25, 3.6.3.28, 3.6.3.22, 3.6.3.5, 3.6.3.37, 3.6.3.50, 3.6.3.51, 3.6.3.6, 3.6.3.7, 3.6.4.12, 3.6.3.46, 3.6.4.3, 3.6.4.6, 3.6.3.1, 3.6.3.9, 3.6.3.19, 3.6.3.39, 3.6.3.54, 3.6.4.10, 3.6.1.3, 3.6.4.8, 3.6.3.38, 3.6.3.26, 3.6.3.3, 3.6.3.2, 3.6.3.23, 3.6.3.21, 3.6.3.29, 3.6.3.42, 3.6.3.17, 3.6.3.40, 3.6.3.32, 3.6.3.43, 3.6.3.47, 3.6.3.30, 3.6.3.31, 3.6.3.44, 3.6.3.4, 3.6.1.8, 3.6.3.48, 3.6.3.53, 3.6.4.1, 3.6.3.8, 3.6.4.5, 3.6.3.18, 3.6.3.24, 3.6.1.5, 3.6.3.36, 3.6.3.14, 3.6.3.34, 3.6.3.41, 3.6.3.35, 3.6.4.7, 3.6.3.33, 3.6.3.52, 3.6.4.13, 3.6.3.10, 3.6.3.11, 3.6.3.16, 3.6.1.15, 3.6.3.49
   ATP + H2O → ADP + H+ + Phosphate  (cytosol)
Subsystem: Biomass and maintenance functions

1. Phosphoacetylglucosamine mutase, EC 5.4.2.3
   N-Acetyl-D-glucosamine 6-phosphate → N-Acetyl-D-glucosamine 1-phosphate  (cytosol)
   Genes: BmR1_04g07425-t32_1-p1
Subsystem: Aminosugars metabolism

1. Glycerol-3-phosphate cytidylyltransferase, EC 2.7.7.39
   CTP + Glycerol 3-phosphate + H+ → CDPglycerol + Diphosphate  (cytosol)
   Genes: BMR1_01G03215-t32_1-p1
2. Trans-hexaprenyltranstransferase, EC 2.5.1.-
   All trans Hexaprenyl diphosphate + Isopentenyl diphosphate → All-trans-Heptaprenyl diphosphate + Diphosphate  (cytosol)
   Genes: BMR1_01G01090-t32_1-p1
Subsystem: Teichoic acid biosynthesis

1. URFGTT, EC 2.1.1.163, 2.1.1.201
   2-Octaprenyl-6-methoxy-1,4-benzoquinone + S-Adenosyl-L-methionine → 2-Octaprenyl-3-methyl-6-methoxy-1,4-benzoquinone + S-Adenosyl-L-homocysteine + H+  (cytosol)
   Genes: BmR1_04g06695-t32_1-p1
Subsystem: Ubiquinone Biosynthesis

1. Iron transporter
   Iron [extracellular space] → Iron [periplasm]
   Genes: BMR1_01G00185-t32_1-p1
Subsystem: iron metabolism

1. Pyruvate dehydrogenase (lipoamide), EC 1.2.4.1
   H+ + Lipoamide + Pyruvate → S-Acetyldihydrolipoamide + CO2  (cytosol)
   Genes: (BMR1_03g00768-t32_1-p1 and BmR1_04g05895-t32_1-p1) or BMR1_03g00768-t32_1-p1 or BMR1_03g04265-t32_1-p1 or BmR1_04g05895-t32_1-p1
Subsystem: Gluconeogenesis

1. FRDO2r, EC 1.18.1.6
   Reduced adrenal ferredoxin + 2 Nicotinamide adenine dinucleotide phosphate → Oxidized adrenal ferredoxin + 2 Nicotinamide adenine dinucleotide phosphate - reduced  (cytosol)
   Genes: BMR1_03g00286-t32_1-p1
2. FRDO3r
   Reduced adrenal ferredoxin + 2 Nicotinamide adenine dinucleotide → Oxidized adrenal ferredoxin + 2 Nicotinamide adenine dinucleotide - reduced  (cytosol)
   Genes: BMR1_03g00286-t32_1-p1
Subsystem: Redox Metabolism

1. D-myo-Inositol 1,3,4,5-tetrakisphosphate 5-phosphohydrolase
   H2O + 1D myo Inositol 1 3 4 5 tetrakisphosphate → 1D-myo-Inositol 1,3,4-trisphosphate + Phosphate  (cytosol)
   Genes: BMR1_03g01705-t32_1-p1
2. D-myo-Inositol-1,4,5-trisphosphate 5-phosphohydrolase
   H2O + 1D myo Inositol 1 4 5 trisphosphate → 1D-myo-Inositol 1,4-bisphosphate + Phosphate  (cytosol)
   Genes: BMR1_03g01705-t32_1-p1
Subsystem: Inositol phosphate metabolism

1. Ferrocytochrome b5 recycle, cytosol
   Ferricytochrome b5 → Ferrocytochrome b5  (cytosol)
   Genes: BmR1_04g05800-t32_1-p1
Subsystem: Cofactor recycling

1. Phosphate carrier, mitochondrial
   Phosphate [cytosol] → Phosphate [mitochondrion]
   Genes: BMR1_03g01445-t32_1-p1
Subsystem: Transport, mitochondria

1. Nitrate reductase (NADH), EC 1.7.1.1, 1.7.1.2
   H+ + Nicotinamide adenine dinucleotide - reduced + Nitrate → H2O + Nicotinamide adenine dinucleotide + Nitrite  (cytosol)
   Genes: BMR1_03g04371-t32_1-p1
Subsystem: Nitrogen metabolism

1. ATP:pantothenoyl-L-cysteine 4'-phosphotransferase, EC 2.7.1.33
   ATP + N-Pantothenoylcysteine → N-((R)-4-Phosphopantothenoyl)-L-cysteine + ADP + H+  (cytosol)
   Genes: BMR1_02g03650-t32_1-p1
2. ATP:pantetheine 4'-phosphotransferase, EC 2.7.1.33, 2.7.1.34
   ATP + Pantetheine → ADP + H+ + Pantetheine 4'-phosphate  (cytosol)
   Genes: BMR1_02g03650-t32_1-p1
Subsystem: Pantothenate and CoA biosynthesis

1. Pyridoxamine:oxygen oxidoreductase (deaminating), EC 1.4.3.5
   H2O + O2 + Pyridoxamine → Hydrogen peroxide + Ammonium + Pyridoxal  (cytosol)
   Genes: BmR1_04g07405-t32_1-p1
2. Pyridoxine oxidase, EC 1.1.3.12, 1.4.3.5
   O2 + Pyridoxine → Hydrogen peroxide + Pyridoxal  (cytosol)
   Genes: BmR1_04g07405-t32_1-p1
Subsystem: Vitamin B6 metabolism

1. Fatty acid  CoA ligase  octadecanoate, EC 6.2.1.3
   ATP + Coenzyme A + Octadecanoate (n-C18:0) → AMP + Diphosphate + Stearyl CoA n C180CoA  (cytosol)
   Genes: BMR1_01G02785-t32_1-p1
2. Fatty acid  CoA ligase  tetradecanoate
   ATP + Coenzyme A + Tetradecanoate (n-C14:0) → AMP + Diphosphate + Tetradecanoyl-CoA (n-C14:0CoA)  (cytosol)
   Genes: BMR1_01G02785-t32_1-p1
Subsystem: Fatty Acid Degradation

1. 3-oxoadipyl-CoA thiolase, EC 2.3.1.174, 2.3.1.16
   Coenzyme A + 3-Oxoadipyl-CoA → Acetyl-CoA + Succinyl-CoA  (cytosol)
   Genes: BMR1_03g04465-t32_1-p1
Subsystem: Benzoate degradation

1. Superoxide dismutase, EC 1.15.1.1
   2 H+ + 2 Superoxide anion → Hydrogen peroxide + O2  (cytosol)
   Genes: BMR1_02g02525-t32_1-p1 or BmR1_04g09211-t32_1-p1
Subsystem: ROS Detoxification

1. Hydrogen peroxide reductase (thioredoxin), EC 1.11.1.16
   Hydrogen peroxide + Reduced thioredoxin → 2 H2O + Oxidized thioredoxin  (cytosol)
   Genes: (BMR1_01G03345-t32_1-p1 and BMR1_03g02466-t32_1-p1) or BMR1_03g01656-t32_1-p1 or BmR1_04g07072-t32_1-p1
Subsystem: Cofactor and Prosthetic Group Metabolism

1. 2 5 diamino 6 ribitylamino 4 3H  pyrimidinone 5  phosphate deaminase
   2 5 diamino 6 ribitylamino 4 3H pyrimidinone 5 phosphate + H2O + H+ → 5-Amino-6-(5'-phosphoribitylamino)uracil + Ammonium  (cytosol)
   Genes: BMR1_01G00105-t32_1-p1
Subsystem: Riboflavin metabolism

1. Glutamyl-tRNA synthetase (Gln), EC 6.1.1.24
   ATP + L-Glutamate + TRNA(Gln) → AMP + L-Glutamyl-tRNA(Gln) + Diphosphate  (cytosol)
   Genes: BMR1_03g03495-t32_1-p1
Subsystem: tRNA Metabolism

1. ATP:pantetheine-4'-phosphate adenylyltransferase, EC 2.7.7.3
   ATP + 2 H+ + Pantetheine 4'-phosphate → Dephospho-CoA + Diphosphate  (cytosol)
   Genes: BMR1_03g00385-t32_1-p1
Subsystem: Cofactor and Prosthetic Group Biosynthesis, Pantothenate and CoA Biosynthesis

1. ATP:D-fructose 6-phosphotransferase, EC 2.7.1.4, 2.7.1.1
   ATP + Beta-D-fructose → ADP + Beta-D-Fructose 6-phosphate + H+  (cytosol)
   Genes: BMR1_03g04600-t32_1-p1
2. UDPglucose:D-glucose-6-phosphate 1-alpha-D-glucosyltransferase, EC 2.4.1.15
   Alpha-D-glucose 6 phosphate + UDPglucose → H+ + Alpha,alpha'-Trehalose 6-phosphate + UDP  (cytosol)
   Genes: BMR1_01G03385-t32_1-p1
Subsystem: Starch and sucrose metabolism

1. Purine nucleoside phosphorylase  nebularine, EC 2.4.2.1
   H+ + Nebularine + Phosphate → Purine + Alpha-D-Ribose 1-phosphate  (cytosol)
   Genes: BmR1_04g08870-t32_1-p1
Subsystem: Nucleotides and nucleic acids

1. Sulfite reductase  NADPH2, EC 1.8.1.2
   3 H2O + Hydrogen sulfide + 3 Nicotinamide adenine dinucleotide phosphate → 4 H+ + 3 Nicotinamide adenine dinucleotide phosphate - reduced + Sulfite  (cytosol)
   Genes: BMR1_02g03610-t32_1-p1
Subsystem: Phosphate and sulfur

1. Glycine hydroxymethyltransferase, reversible, EC 2.1.2.1
   L-Serine + 5,6,7,8-Tetrahydrofolate → Glycine + H2O + 5,10-Methylenetetrahydrofolate  (cytosol)
   Genes: BMR1_02g01250-t32_1-p1
Subsystem: Glycine and Serine Metabolism

1. Hydroxyacylglutathione hydrolase, EC 3.1.2.6
   H2O + (R)-S-Lactoylglutathione → Reduced glutathione + H+ + D-Lactate  (cytosol)
   Genes: BMR1_02g00860-t32_1-p1
2. Aldose reductase (methylglyoxal), EC 1.1.1.-
   H+ + Methylglyoxal + Nicotinamide adenine dinucleotide phosphate - reduced → Acetol cytosol + Nicotinamide adenine dinucleotide phosphate  (cytosol)
   Genes: BMR1_01G02315-t32_1-p1 or BmR1_04g05075-t32_1-p1
Subsystem: Methylglyoxal Metabolism

1. Zinc (Zn+2) ABC transporter, efflux (periplasm), EC 3.6.3.5
   ATP [cytosol] + H2O [cytosol] + Zinc [cytosol] → ADP [cytosol] + H+ [cytosol] + Phosphate [cytosol] + Zinc [periplasm]
   Genes: BMR1_03g00795-t32_1-p1
Subsystem: Inorganic Ion Transport and Metabolism

1. Glycylpeptide N tetradecanoyltransferase, EC 2.3.1.97
   Glycylpeptide + Tetradecanoyl-CoA (n-C14:0CoA) → Coenzyme A + N Tetradecanoylglycylpeptide  (cytosol)
   Genes: BMR1_01G02050-t32_1-p1
Subsystem: Other Amino Acid Metabolism

1. Purine nucleoside phosphorylase, EC 2.4.2.1
   Phosphate + N Ribosylnicotinamide C11H15N2O5 → H+ + Nicotinamide + Alpha-D-Ribose 1-phosphate  (cytosol)
   Genes: BmR1_04g08870-t32_1-p1
2. Nicotinamide N methyltransferase, EC 2.1.1.1
   S-Adenosyl-L-methionine + Nicotinamide → 1 Methylnicotinamide + S-Adenosyl-L-homocysteine  (cytosol)
   Genes: BmR1_04g07985-t32_1-p1
Subsystem: NAD Metabolism

1. 5 diphosphoinositol 1 2 3 4 6 pentakisphosphate synthase, EC 2.7.4.21
   ATP + Myo-Inositol hexakisphosphate → ADP + 5 Diphosphoinositol pentakisphosphate  (cytosol)
   Genes: BmR1_04g09645-t32_1-p1
2. Diphosphoinositol 1 3 4 6 tetrakisphosphate synthase
   ATP + 1D myo Inositol 1 3 4 5 6 pentakisphosphate C6H7O21P5 → ADP + Diphosphoinositol tetrakisphosphate  (cytosol)
   Genes: BmR1_04g09645-t32_1-p1
Subsystem: Phospholipid Metabolism

1. 6-pyruvoyltetrahydropterin synthase, EC 4.2.3.12
   2-Amino-4-hydroxy-6-(erythro-1,2,3-trihydroxypropyl)dihydropteridine triphosphate → 6-Pyruvoyl-5,6,7,8-tetrahydropterin + Inorganic triphosphate  (cytosol)
   Genes: BmR1_04g09075-t32_1-p1
Subsystem: Tetrahydrobiopterin

1. Undecaprenyl-diphosphate synthase
   All trans Decaprenyl diphosphate + Isopentenyl diphosphate → Diphosphate + Undecaprenyl diphosphate  (cytosol)
   Genes: BMR1_01G01680-t32_1-p1
2. 2C-methyl-D-erythritol 2,4 cyclodiphosphate dehydratase
   2-C-methyl-D-erythritol 2,4-cyclodiphosphate + H+ → 1-hydroxy-2-methyl-2-(E)-butenyl 4-diphosphate + H2O  (cytosol)
   Genes: BMR1_03g01825-t32_1-p1
Subsystem: Polyprenyl Metabolism

1. HBZOPT6
   4-Hydroxybenzoate + All-trans-Octaprenyl diphosphate (5 repeating units) → 3 Hexaprenyl 4 hydroxybenzoate + Diphosphate  (cytosol)
   Genes: (BMR1_02g00350-t32_1-p1 and BmR1_04g07025-t32_1-p1) or BMR1_01G01680-t32_1-p1 or BmR1_04g08860-t32_1-p1
Subsystem: Quinone Biosynthesis

1. Phenylacetyl-CoA oxygenase/reductase
   Hydrogen + O2 + Phenylacetyl-CoA → 1,2-Dihydroxy-1,2-dihydrophenylacetyl-CoA  (cytosol)
   Genes: BMR1_01G03290-t32_1-p1
Subsystem: Phenylalanine metabolism

1. FORAMD, EC 3.5.1.49
   Formamide + H2O → Formate + Ammonium  (cytosol)
   Genes: BMR1_01G01585-t32_1-p1
Subsystem: Carbohydrates and related molecules

1. NTRARz
   Nitrate + Reduced thioredoxin → H2O + Nitrite + Oxidized thioredoxin  (cytosol)
   Genes: BMR1_01G03345-t32_1-p1
Subsystem: Nitrite metabolism

1. Inorganic phosphate exchange, diffusion
   Phosphate [cytosol] → Phosphate [extracellular space]
   Genes: BMR1_01G00870-t32_1-p1
Subsystem: Transport of unknown mechanism

1. 2C-methyl-D-erythritol 2,4 cyclodiphosphate dehydratase
   2-C-methyl-D-erythritol 2,4-cyclodiphosphate + Nicotinamide adenine dinucleotide phosphate - reduced → 1-hydroxy-2-methyl-2-(E)-butenyl 4-diphosphate + H2O + Nicotinamide adenine dinucleotide phosphate  (cytosol)
   Genes: BMR1_03g01825-t32_1-p1
Subsystem: Terpenoid backbone biosynthesis

1. Pyruvate kinase(5), EC 2.7.1.40
   H+ + IDP + Phosphoenolpyruvate → ITP + Pyruvate  (cytosol)
   Genes: BMR1_01G02635-t32_1-p1
Subsystem: Pyrimidine metabolism

1. Acetamidase, EC 3.5.1.4
   Acetamide + H2O → Acetate + H+ + Ammonium  (cytosol)
   Genes: BMR1_01G01585-t32_1-p1
Subsystem: Alanine, aspartate and glutamate metabolism

1. 3-Methyl-2-oxobutanoate:lipoamide oxidoreductase(decarboxylating and acceptor-2-methylpropanoylating), EC 1.2.4.4
   3-Methyl-2-oxobutanoate + H+ + Lipoamide → S-(2-Methylpropanoyl)-dihydrolipoamide + CO2  (cytosol)
   Genes: BMR1_03g00768-t32_1-p1 and BmR1_04g05895-t32_1-p1
Subsystem: Valine, leucine, and isoleucine metabolism

1. 3-Methyl-2-oxopentanoate:lipoamide oxidoreductase(decarboxylating and acceptor-2-methylpropanoylating), EC 1.2.4.4
   (S)-3-Methyl-2-oxopentanoate + H+ + Lipoamide → S-(2-Methylbutanoyl)-dihydrolipoamide + CO2  (cytosol)
   Genes: BMR1_03g00768-t32_1-p1 and BmR1_04g05895-t32_1-p1
Subsystem: Lipid Metabolism

1. Pseudouridylate synthase
   2 H+ + Alpha-D-Ribose 5-phosphate + Uracil → H2O + Pseudouridine 5 phosphate C9H11N2O9P  (cytosol)
   Genes: BMR1_01G00105-t32_1-p1
Subsystem: Translation

1. Glycerol-3-phosphate dehydrogenase (FAD), EC 1.1.99.5, 1.1.5.3
   Flavin adenine dinucleotide oxidized + Glycerol 3-phosphate → Dihydroxyacetone phosphate + Flavin adenine dinucleotide reduced  (cytosol)
   Genes: BMR1_02g01560-t32_1-p1
Subsystem: Central Metabolism

1. BC10 new
   2 Ferricytochrome c-553 [cytosol] + 2 H+ [cytosol] + Menaquinol 6 [cytosol] → 2 Ferrocytochrome c-553 [cytosol] + 4 H+ [extracellular space] + Menaquinone 6 [cytosol]
   Genes: BmR1_04g09325-t32_1-p1 and BmR1_mt00020-t36_1-p1
2. FRDO, EC 1.18.1.2
   Reduced ferredoxin + Nicotinamide adenine dinucleotide phosphate → Oxidized ferredoxin + H+ + Nicotinamide adenine dinucleotide phosphate - reduced  (cytosol)
Subsystem: Respiratory chain

1. THZSN
   L-Cysteine + 1-deoxy-D-xylulose + L-Tyrosine → 4-Hydroxy-benzyl alcohol + 4-Methyl-5-(2-hydroxyethyl)-thiazole + CO2 + H2O + H+ + Ammonium + Pyruvate  (cytosol)
   Genes: BMR1_02g03465-t32_1-p1
Subsystem: Thiamin Biosynthesis

1. 2C-methyl-D-erythritol 2,4 cyclodiphosphate dehydratase
   2-C-methyl-D-erythritol 2,4-cyclodiphosphate + Ferredoxin (reduced form 4:2) + H+ → Ferredoxin (oxidized form 4:2) + 1-hydroxy-2-methyl-2-(E)-butenyl 4-diphosphate + H2O  (cytosol)
   Genes: BMR1_03g01825-t32_1-p1
Subsystem: Vitamins and Cofactor Biosynthesis

1. Ferredoxin---NADP+ reductase, EC 1.18.1.2
   2 Reduced ferredoxin + H+ + Nicotinamide adenine dinucleotide phosphate → 2 Oxidized ferredoxin + Nicotinamide adenine dinucleotide phosphate - reduced  (cytosol)
   Genes: BMR1_01G03290-t32_1-p1 and BmR1_04g09200-t32_1-p1
Subsystem: Photosynthesis

1. Stearoyl-CoA delta9-desaturase, EC 1.14.19.1
   2 Ferrocytochrome b5 + 2 H+ + O2 + Stearoyl-CoA (n-C18:0CoA) → 2 Ferricytochrome b5 + 2 H2O + (9Z)-octadecenoyl-coa  (cytosol)
   Genes: BmR1_04g05800-t32_1-p1
Subsystem: Biosynthesis of unsaturated fatty acids

1. ATP:FMN adenylyltransferase, EC 2.7.7.2
   ATP + FMN + 2 H+ → Flavin adenine dinucleotide oxidized + Diphosphate  (cytosol)
   Genes: BMR1_02g02305-t32_1-p1 or BMR1_02g04220-t32_1-p1
Subsystem: Cofactor biosynthesis: Riboflavin biosynthesis

1. Acetoin dehydrogenase
   R Acetoin + Coenzyme A + Nicotinamide adenine dinucleotide → Acetaldehyde + Acetyl-CoA + H+ + Nicotinamide adenine dinucleotide - reduced  (cytosol)
   Genes: (BMR1_03g00768-t32_1-p1 and BMR1_03g04265-t32_1-p1) or BmR1_04g07070-t32_1-p1
Subsystem: Alternate Carbon, Butanediol Metabolism

1. Major Facilitator(MFS) TCDB:2.A.1.14.6
   Sodium [extracellular space] + Phosphate [extracellular space] → Sodium [cytosol] + Phosphate [cytosol]
Subsystem: Secondary transporters

1. Glutathione peridoxase, EC 1.11.1.9
   2 Reduced glutathione + Hydrogen peroxide → Oxidized glutathione + 2 H2O  (cytosol)
2. Glutathione peroxidase, EC 1.11.1.9
   2 Reduced glutathione + Hydrogen peroxide → Oxidized glutathione + 2 H2O  (extracellular space)
Subsystem: Glutathione metabolism

1. (FeFe)-hydrogenase, cytoplasm, EC 1.12.7.2, 1.12.99.-
   2 Reduced ferredoxin → 2 Oxidized ferredoxin + Hydrogen + 2 H+  (cytosol)
Subsystem: Pyruvate metabolism;Glyoxylate metabolism

1. Succinate:fumarate antiporter
   Fumarate [extracellular space] + Succinate [cytosol] → Fumarate [cytosol] + Succinate [extracellular space]
Subsystem: FUM transport

1. Butyrate Coenzyme A Ligase
   ATP + Coenzyme A + Decanoate (n-C10:0) → AMP + Decanoyl-CoA (n-C10:0CoA) + Diphosphate  (cytosol)
Subsystem: Fatty acid synthesis